Pyruvate metabolism in Mycobacterium abscessus 5S 0921
Subsystem of AGORA2 Mycobacterium abscessus 5S 0921, a genome-scale metabolic model of Mycobacterium abscessus 5S 0921, version 2.01. It holds 11 reactions and 25 genes.
Reactions are grouped by the subsystem they have in other AGORA2 strains.

1. aldehyde dehydrogenase (aminoacetaldehyde, nad[c]), EC 1.2.1.3
   Aminoacetaldehyde + Water + Nicotinamide adenine dinucleotide <=> Glycine + 2 proton + Nicotinamide adenine dinucleotide - reduced  (cytoplasm)
   Genes: HK06_RS02295 or HK06_RS04125 or HK06_RS13320 or HK06_RS11435 or HK06_RS02010 or HK06_RS21120 or HK06_RS13905 or HK06_RS02595 or HK06_RS11865 or HK06_RS22245

2. 2-Oxogluterate synthase, EC 1.2.4.2, 1.8.1.4, 2.3.1.61
   Carbon dioxide + Nicotinamide adenine dinucleotide - reduced + Succinyl-CoA => 2-Oxoglutarate + Coenzyme A + Nicotinamide adenine dinucleotide  (cytoplasm)
   Genes: HK06_RS20310 or HK06_RS20310

3. alcohol dehydrogenase (glycerol), EC 1.1.1.1
   D-Glyceraldehyde + proton + Nicotinamide adenine dinucleotide - reduced <=> Glycerol + Nicotinamide adenine dinucleotide  (cytoplasm)
   Genes: HK06_RS02230 or HK06_RS03035 or HK06_RS15180 or HK06_RS08390 or HK06_RS11915

4. Dihydroxyacetone phosphotransferase, EC 2.7.1.121
   glycerone + Phosphoenolpyruvate => Dihydroxyacetone phosphate + Pyruvate  (cytoplasm)
   Genes: HK06_RS24990

5. pyruvate oxidase, EC 1.2.2.2
   Water + Pyruvate + Ubiquinone-8 => Acetate + Carbon dioxide + Ubiquinol-8  (cytoplasm)
   Genes: HK06_RS25275

6. acetate kinase, EC 2.7.2.1
   Acetate + ATP <=> Acetyl phosphate + ADP  (cytoplasm)
   Genes: HK06_RS03685

7. acylphosphatase (2), EC 3.6.1.7
   Acetyl phosphate + Water => Acetate + proton + hydrogenphosphate  (cytoplasm)
   Genes: HK06_RS27045

8. phosphotransacetylase, EC 2.3.1.8
   Acetyl-CoA + hydrogenphosphate <=> Acetyl phosphate + Coenzyme A  (cytoplasm)
   Genes: HK06_RS03680

9. Lactaldehyde Dehydrogenase, EC 1.2.1.22
   Water + (S)-lactaldehyde + Nicotinamide adenine dinucleotide => 2 proton + L-lactate + Nicotinamide adenine dinucleotide - reduced  (cytoplasm)
   Genes: HK06_RS06820

10. Hydroxyacylglutathione Hydrolase, EC 3.1.2.6
   Water + (R)-S-lactoylglutathionate(1-) => Reduced glutathione + proton + D-lactate  (cytoplasm)
   Genes: HK06_RS13485 or HK06_RS03930

11. Lactoylglutathione Lyase, EC 4.4.1.5
   Reduced glutathione + methylglyoxal => (R)-S-lactoylglutathionate(1-)  (cytoplasm)
   Genes: HK06_RS15110

Genes: HK06_RS02295, HK06_RS04125, HK06_RS13320, HK06_RS11435, HK06_RS02010, HK06_RS21120, HK06_RS13905, HK06_RS02595, HK06_RS11865, HK06_RS22245, HK06_RS03685, HK06_RS27045, HK06_RS20310, HK06_RS02230, HK06_RS03035, HK06_RS15180, HK06_RS08390, HK06_RS11915, HK06_RS24990, HK06_RS13485, HK06_RS03930, HK06_RS06820, HK06_RS15110, HK06_RS25275, HK06_RS03680